Phosphatidylcholine Biosynthesis PC(16:0/15:0) (SMP0150134, PW151803)

Organism: Bos taurus
Category: Metabolite Pathway / Metabolic
Propagated by homology from SMP0014305

Description
Phosphatidylcholines (PC) are a class of phospholipids that incorporate a phosphocholine headgroup into a diacylglycerol backbone. They are the most abundant phospholipid in eukaryotic cell membranes and has both structural and signalling roles. In eukaryotes, there exist two phosphatidylcholine biosynthesis pathways: the Kennedy pathway and the methylation pathway. The Kennedy pathway begins with the direct phosphorylation of free choline into phosphocholine followed by conversion into CDP-choline and subsequently phosphatidylcholine. It is the major synthesis route in animals. The methylation pathway involves the 3 successive methylations of phosphatidylethanolamine to form phosphatidylcholine. The first reaction of the Kennedy pathway involves the cytosol-localized enzyme choline/ethanolamine kinase catalyzing the conversion of choline into phosphocholine. Second, choline-phosphate cytidylyltransferase, localized to the endoplasmic reticulum membrane, catalyzes the conversion of phosphocholine to CDP-choline. Last, choline/ethanolaminephosphotransferase catalyzes phosphatidylcholine biosynthesis from CDP-choline. It requires either magnesium or manganese ions as cofactors. A parallel Kennedy pathway forms phosphatidylethanolamine from ethanolamine - the only difference being a different enzyme, ethanolamine-phosphate cytidylyltransferase, catalyzing the second step. Phosphatidylethanolamine is also synthesized from phosphatidylserine in the mitochondrial membrane by phosphatidylserine decarboxylase. Phosphatidylethanolamine funnels into the methylation pathway in which phosphatidylethanolamine N-methyltransferase (PEMT) then catalyzes three sequential N-methylation steps to convert phosphatidylethanolamine to phosphatidylcholine. PEMT uses S-adenosyl-L-methionine as a methyl donor.

Reactions among these elements
1. Ethanolamine + Adenosine triphosphate => O-Phosphoethanolamine + Adenosine diphosphate + Hydrogen Ion; enzyme: Choline/ethanolamine kinase
2. Cytidine triphosphate + O-Phosphoethanolamine => Pyrophosphate + CDP-ethanolamine; enzyme: Ethanolamine-phosphate cytidylyltransferase (PCYT2)
3. CDP-ethanolamine + DG(16:0/15:0/0:0) => Cytidine monophosphate + PE(16:0/15:0); enzyme: Choline/ethanolaminephosphotransferase
4. S-Adenosylmethionine + PE(16:0/15:0) => S-Adenosylhomocysteine + PE-NMe(16:0/15:0); enzyme: Phosphatidylethanolamine N-methyltransferase
5. PE-NMe(16:0/15:0) + S-Adenosylmethionine => PE-NMe2(16:0/15:0) + S-Adenosylhomocysteine; enzyme: Phosphatidylethanolamine N-methyltransferase
6. S-Adenosylmethionine + PE-NMe2(16:0/15:0) => S-Adenosylhomocysteine + PC(16:0/15:0); enzyme: Phosphatidylethanolamine N-methyltransferase
7. Choline + Adenosine triphosphate => Phosphorylcholine + Adenosine diphosphate; enzyme: Choline/ethanolamine kinase
8. Phosphorylcholine + Cytidine triphosphate + Hydrogen Ion => CDP-Choline + Pyrophosphate; enzyme: Choline-phosphate cytidylyltransferase (PCYT2)
9. CDP-Choline + DG(16:0/15:0/0:0) => Cytidine monophosphate + Hydrogen Ion + PC(16:0/15:0); enzyme: Choline/ethanolaminephosphotransferase
10. Phosphorylcholine => CDP-Choline; enzyme: Choline-phosphate cytidylyltransferase A (PCYT2)
11. PS(16:0/15:0) => PE(16:0/15:0) + Carbon dioxide; enzyme: Phosphatidylserine decarboxylase, phosphatidylserine decarboxylase

Proteins
Ethanolamine-phosphate cytidylyltransferase (PCYT2, Q5EA75); Phosphatidylethanolamine N-methyltransferase (PEMT, Q7YRH6); Choline-phosphate cytidylyltransferase; Choline/ethanolamine kinase; Choline/EthanolaminePhosphoTransferase

Genes in the diagram
CHKA, CHPT1

Metabolites
Adenosine diphosphate; Adenosine triphosphate; Carbon dioxide; CDP-Choline; CDP-ethanolamine; Choline; Cytidine monophosphate; Cytidine triphosphate; DG(16:0/15:0/0:0); Ethanolamine; Hydrogen Ion; O-Phosphoethanolamine; PC(16:0/15:0); PE(16:0/15:0); PE-NMe(16:0/15:0); PE-NMe2(16:0/15:0); Phosphorylcholine; PS(16:0/15:0); Pyrophosphate; S-Adenosylhomocysteine; S-Adenosylmethionine

References
PMID 16305752, PMID 19393038, PMID 6859873